# Selenocompound metabolism - Bacillus velezensis SQR9
KEGG pathway bamy00450
Organism: Bacillus velezensis SQR9 (Prokaryotes > Bacteria > Bacilli > Bacillus)
Projected from a reference pathway through KEGG orthologs, so not all of it need apply to this organism.
Class: Metabolism > Metabolism of other amino acids

[Reactions]
L-Selenocysteine => L-Alanine + Hydrogen selenide. L-Selenocysteine + Reduced acceptor <=> Hydrogen selenide + L-Alanine + Acceptor (R03599, EC 4.4.1.16). Catalysed by cysteine desulfurase / selenocysteine lyase: csd (V529_32370).
Selenate => Adenylyl selenate. ATP + Selenate <=> Diphosphate + Adenylyl selenate (R04929, EC 2.7.7.4). Catalysed by sulfate adenylyltransferase: sat (V529_14980).
L-Selenocysteine => L-Selenocystathionine. O-Phosphorylhomoserine + L-Selenocysteine <=> L-Selenocystathionine + Orthophosphate (R04944, EC 2.5.1.48). Catalysed by cystathionine gamma-synthase: yjcI (V529_11390).
L-Selenocystathionine => Selenohomocysteine. L-Selenocystathionine + H2O <=> Selenohomocysteine + Ammonia + Pyruvate (R04941, EC 4.4.1.13). Catalysed by cysteine-S-conjugate beta-lyase: yjcJ (V529_11400); cysteine-S-conjugate beta-lyase: patB (V529_31110).
Selenohomocysteine => L-Selenomethionine. Selenohomocysteine + 5-Methyltetrahydropteroyltri-L-glutamate <=> L-Selenomethionine + Tetrahydropteroyltri-L-glutamate (R09365, EC 2.1.1.13, 2.1.1.14). Catalysed by 5-methyltetrahydropteroyltriglutamate--homocysteine methyltransferase: metE (V529_12530); methionine synthase / methylenetetrahydrofolate reductase (NADH): yitJ (V529_10470).
L-Selenomethionine => Selenomethionyl-tRNA(Met). ATP + L-Selenomethionine + tRNA(Met) <=> AMP + Diphosphate + Selenomethionyl-tRNA(Met) (R04773, EC 6.1.1.10). Catalysed by methionyl-tRNA synthetase: metS (V529_00390).
L-Selenocysteine => L-Selenocystathionine. O-Succinyl-L-homoserine + L-Selenocysteine <=> L-Selenocystathionine + Succinate (R04946, EC 2.5.1.48). Catalysed by cystathionine gamma-synthase: yjcI.
Selenite => Hydrogen selenide. Hydrogen selenide + 3 NADP+ + 3 H2O <=> Selenite + 3 NADPH + 5 H+ (R03596, EC 1.8.1.9). Catalysed by thioredoxin reductase (NADPH): trxB (V529_34680).
Methylselenic acid => Methaneselenol. 2 NADPH + 2 H+ + Methylselenic acid <=> 2 NADP+ + 2 H2O + Methaneselenol (R09372, EC 1.8.1.9). Catalysed by thioredoxin reductase (NADPH): trxB.
